One subsystem of Shigella dysenteriae M131649 (ModelSEED/ProjectNotebooks), a genome-scale metabolic model of Shigella dysenteriae M131649: 7 reactions and 6 genes.
The model file names no subsystems; reactions are grouped by the subsystem or pathway that their identifiers have in BiGG, VMH, KEGG or MetaCyc, so a group may be only a fragment of its pathway.

1. ATP:4-methyl-5-(2-hydroxyethyl)-thiazole 2-phosphotransferase, EC 2.7.1.50
   ATP + 4-Methyl-5--2-hydroxyethyl-thiazole <=> 4-Methyl-5--2-phosphoethyl-thiazole + ADP  (cytosol)
   Genes: peg_3698

2. 2-Methyl-4-amino-5-hydroxymethylpyrimidine-diphosphate:4-methyl-5-, EC 2.5.1.3
   H+ + 4-Methyl-5--2-phosphoethyl-thiazole + 4-Amino-2-methyl-5-diphosphomethylpyrimidine <=> PPi + Thiamine phosphate  (cytosol)
   Genes: peg_3294

3. ATP:thiamin-phosphate phosphotransferase, EC 2.7.4.16
   ATP + Thiamine phosphate <=> TPP + ADP  (cytosol)
   Genes: peg_683

4. ATP:thiamine phosphotransferase, EC 2.7.1.89
   Thiamin + ATP <=> Thiamine phosphate + ADP  (cytosol)
   Genes: peg_3926

5. 1-Deoxy-D-xylulose-5-phosphate pyruvate-lyase (carboxylating), EC 2.2.1.7
   H+ + Pyruvate + Glyceraldehyde3-phosphate => 1-deoxy-D-xylulose5-phosphate + CO2  (cytosol)
   Genes: peg_5494

6. ATP:4-amino-5-hydroxymethyl-2-methylpyrimidine 5-phosphotransferase, EC 2.7.1.49
   ATP + Toxopyrimidine <=> ADP + 4-Amino-5-phosphomethyl-2-methylpyrimidine  (cytosol)
   Genes: peg_3699

7. ATP:4-amino-2-methyl-5-phosphomethylpyrimidine phosphotransferase, EC 2.7.4.7
   ATP + 4-Amino-5-phosphomethyl-2-methylpyrimidine <=> 4-Amino-2-methyl-5-diphosphomethylpyrimidine + ADP  (cytosol)
   Genes: peg_3699

Genes: peg_3294, peg_3698, peg_683, peg_3926, peg_5494, peg_3699

Subsystem: Thiamine metabolism